fatty acid biosynthesis initiation I in Streptococcus thermophilus JIM 8232
Subsystem of Generated by homology with MetaCyc database (JunGeng/Microbiota-D3), a genome-scale metabolic model of Streptococcus thermophilus JIM 8232. It holds 3 reactions and 5 genes.

1. acetyl-CoA carboxyltransferase;acetyl-CoA carboxylase;acetyl-CoA carboxytransferase;acetyl/propionyl-coa carboxylase alpha chain;Biotin carboxylase;acetyl CoA carboxytransferase, EC 2.1.3.15
   acetyl-CoA + a [BCCP dimer]-N6-carboxybiotinyl-L-lysine => malonyl-CoA + a [BCCP dimer]-N6-biotinyl-L-lysine  (system)
   Genes: accD or WP_014608000.1

2. malonyl CoA-acyl carrier protein transacylase;[acyl-carrier-protein] S-malonyltransferase;[acp] S-malonyltransferase;malonyl-CoA:ACP transacylase;[acyl-carrier protein] S-malonyltransferase;malonyl CoA-acyl carrier protein transacylase, mitochondrial;malonyl-CoA:[acyl-carrier protein] S-malonyltransferase, EC 2.3.1.86, 2.3.1.85, 2.3.1.39
   Acyl carrier protein + malonyl-CoA => CoA + Malonyl-acyl-carrierprotein-  (system)
   Genes: WP_014621046.1 or WP_014621184.1
   KEGG R01626

3. acetoacyl-[acp] synthase;beta-ketoacyl-ACP synthase;beta-ketoacyl-[acp] synthase;beta-ketoacyl-[acyl-carrier-protein] synthase, EC 2.3.1.180
   acetyl-CoA + Malonyl-acyl-carrierprotein- + H+ => Acetoacetyl-ACP + CO2 + CoA  (system)
   Genes: H0506_RS02030
   Rhea 12083